Model Exported from COBRA Toolbox (rangel10/tesis-repo): Purine and Pyrimidine Biosynthesis
Organism: Saccharomyces cerevisiae S288C
52 reactions and 49 genes.

1. Adenylate cyclase (ADNCYC), EC 4.6.1.1
   ATP -> CAMP + Diphosphate  (cytoplasm)
   Genes: CYR1

2. 3',5'-cyclic-nucleotide phosphodiesterase (PDE1), EC 3.1.4.17, 3.1.4.53
   CAMP + H2O -> AMP + H+  (cytoplasm)
   Genes: PDE2 or PDE1

3. Adenosine monophosphate deaminase (AMPDA), EC 3.5.4.17, 3.5.4.6
   AMP + H2O + H+ -> IMP + Ammonium  (cytoplasm)
   Genes: AMD1

4. Adenylosuccinate synthase (ADSS), EC 6.3.4.4
   L-Aspartate + GTP + IMP -> N6-(1,2-Dicarboxyethyl)-AMP + GDP + 2 H+ + Phosphate  (cytoplasm)
   Genes: ADE12

5. Adenylsuccinate lyase (ADSL1r), EC 4.3.2.2
   N6-(1,2-Dicarboxyethyl)-AMP <-> AMP + Fumarate  (cytoplasm)
   Genes: ADE13

6. Adenylosuccinate lyase (ADSL2r), EC 4.3.2.2
   (S)-2-[5-Amino-1-(5-phospho-D-ribosyl)imidazole-4-carboxamido]succinate <-> 5-Amino-1-(5-Phospho-D-ribosyl)imidazole-4-carboxamide + Fumarate  (cytoplasm)
   Genes: ADE13

7. Phosphoribosylaminoimidazolecarboxamide formyltransferase (AICART), EC 2.1.2.3
   10-Formyltetrahydrofolate + 5-Amino-1-(5-Phospho-D-ribosyl)imidazole-4-carboxamide <-> 5-Formamido-1-(5-phospho-D-ribosyl)imidazole-4-carboxamide + 5,6,7,8-Tetrahydrofolate  (cytoplasm)
   Genes: ADE16 or ADE17

8. IMP cyclohydrolase (IMPC), EC 2.1.2.3, 3.5.4.10
   H2O + IMP <-> 5-Formamido-1-(5-phospho-D-ribosyl)imidazole-4-carboxamide  (cytoplasm)
   Genes: ADE16 or ADE17

9. Fumarate dependent DHORD (DHORDfum), EC 1.3.98.1
   (S)-Dihydroorotate + Fumarate -> Orotate + Succinate  (cytoplasm)
   Genes: URA1

10. Orotate phosphoribosyltransferase (ORPT), EC 2.4.2.10
   Diphosphate + Orotidine 5'-phosphate <-> Orotate + 5-Phospho-alpha-D-ribose 1-diphosphate  (cytoplasm)
   Genes: URA5 or URA10

11. Glutamine phosphoribosyldiphosphate amidotransferase (GLUPRT), EC 2.4.2.14
   L-Glutamine + H2O + 5-Phospho-alpha-D-ribose 1-diphosphate -> L-Glutamate + Diphosphate + 5-Phospho-beta-D-ribosylamine  (cytoplasm)
   Genes: ADE4

12. Phosphoribosylglycinamide synthase (PRAGSr), EC 6.3.4.13
   ATP + Glycine + 5-Phospho-beta-D-ribosylamine <-> ADP + N1-(5-Phospho-D-ribosyl)glycinamide + H+ + Phosphate  (cytoplasm)
   Genes: ADE57

13. Phosphoribosylglycinamide formyltransferase (GARFT), EC 2.1.2.2
   10-Formyltetrahydrofolate + N1-(5-Phospho-D-ribosyl)glycinamide -> N2-Formyl-N1-(5-phospho-D-ribosyl)glycinamide + H+ + 5,6,7,8-Tetrahydrofolate  (cytoplasm)
   Genes: ADE8

14. Phosphoribosylformylglycinamidine synthase (PRFGS), EC 6.3.5.3
   ATP + N2-Formyl-N1-(5-phospho-D-ribosyl)glycinamide + L-Glutamine + H2O -> ADP + 2-(Formamido)-N1-(5-phospho-D-ribosyl)acetamidine + L-Glutamate + H+ + Phosphate  (cytoplasm)
   Genes: ADE6

15. Phosphoribosylaminoimidazole synthase (PRAIS), EC 6.3.3.1
   ATP + 2-(Formamido)-N1-(5-phospho-D-ribosyl)acetamidine -> ADP + 5-amino-1-(5-phospho-D-ribosyl)imidazole + 2 H+ + Phosphate  (cytoplasm)
   Genes: ADE57

16. Phosphoribosylaminoimidazole carboxylase (AIRCr), EC 4.1.1.21
   5-amino-1-(5-phospho-D-ribosyl)imidazole + CO2 <-> 5-amino-1-(5-phospho-D-ribosyl)imidazole-4-carboxylate + H+  (cytoplasm)
   Genes: ADE2

17. Phosphoribosylaminoimidazolesuccinocarboxamide synthase (PRASCSi), EC 6.3.2.6
   5-amino-1-(5-phospho-D-ribosyl)imidazole-4-carboxylate + L-Aspartate + ATP <-> (S)-2-[5-Amino-1-(5-phospho-D-ribosyl)imidazole-4-carboxamido]succinate + ADP + H+ + Phosphate  (cytoplasm)
   Genes: ADE1

18. Uracil phosphoribosyltransferase (UPPRT), EC 2.4.2.9
   5-Phospho-alpha-D-ribose 1-diphosphate + Uracil -> Diphosphate + UMP  (cytoplasm)
   Genes: FUR1

19. IMP dehydrogenase (IMPD), EC 1.1.1.205
   H2O + IMP + NAD+ -> H+ + NADH + Xanthosine 5'-phosphate  (cytoplasm)
   Genes: IMD2 or IMD3 or YAR075W or IMD4 or YAR073W

20. GMP synthase (GMPS2), EC 6.3.5.2
   ATP + L-Glutamine + H2O + Xanthosine 5'-phosphate -> AMP + GMP + L-Glutamate + 2 H+ + Diphosphate  (cytoplasm)
   Genes: GUA1

21. Guanylate kinase (GMP:ATP) (GK1), EC 2.7.4.8
   ATP + GMP <-> ADP + GDP  (cytoplasm)
   Genes: GUK1

22. Guanylate kinase  GMPdATP (GK2), EC 2.7.4.8
   DATP + GMP <-> DADP + GDP  (cytoplasm)
   Genes: GUK1

23. Aspartate carbamoyltransferase (ASPCT), EC 2.1.3.2
   Carbamoyl phosphate + L-Aspartate -> N-Carbamoyl-L-aspartate + H+ + Phosphate  (cytoplasm)
   Genes: URA2

24. Dihydroorotase (DHORTS), EC 3.5.2.3
   (S)-Dihydroorotate + H2O <-> N-Carbamoyl-L-aspartate + H+  (cytoplasm)
   Genes: URA4 or URA2

25. ATP adenylyltransferase (ATPATF1), EC 2.7.7.53
   ADP + ATP + H+ -> P1,P4-Bis(5'-adenosyl) tetraphosphate + Phosphate  (cytoplasm)
   Genes: APA2

26. Ap4A hydrolase (AP4AH), EC 3.6.1.41
   P1,P4-Bis(5'-adenosyl) tetraphosphate + H2O <-> 2 ADP + 2 H+  (cytoplasm)
   Genes: HNT2

27. ATP adenylyltransferase (ATPATF2)
   ADP + GTP + H+ -> P1 5 adenosyl P4 5 guanosyl tetraphosphate + Phosphate  (cytoplasm)
   Genes: APA1

28. ATP adenylyltransferase (ATPATF3), EC 2.7.7.53
   GDP + GTP + H+ -> P1,P4-Bis(5'-guanosyl) tetraphosphate + Phosphate  (cytoplasm)
   Genes: APA1

29. Cytosine deaminase (CSND), EC 3.5.4.1
   Cytosine + H2O + H+ -> Ammonium + Uracil  (cytoplasm)
   Genes: FCY1

30. Deoxyuridine phosphorylase (DURIPP), EC 2.4.2.1, 2.4.2.2, 2.4.2.3
   Deoxyuridine + Phosphate <-> 2-Deoxy-D-ribose 1-phosphate + Uracil  (cytoplasm)
   Genes: PNP1

31. Thymidine phosphorylase (TMDPP), EC 2.4.2.2, 2.4.2.4
   Phosphate + Thymidine <-> 2-Deoxy-D-ribose 1-phosphate + Thymine  (cytoplasm)
   Genes: PNP1

32. YUMP synthetase (YUMPS)
   Alpha-D-Ribose 5-phosphate + Uracil <-> H2O + Pseudouridine 5 phosphate  (cytoplasm)
   Genes: DEG1 or PUS1 or PUS2 or PUS4

33. Deoxyguanylate kinase (dGMP:ATP) (DGK1), EC 2.7.4.12, 2.7.4.13, 2.7.4.8
   DGMP + ATP <-> ADP + DGDP  (cytoplasm)
   Genes: GUK1

34. CTP synthase  NH3 (CTPS1), EC 6.3.4.2
   ATP + Ammonium + UTP -> ADP + CTP + 2 H+ + Phosphate  (cytoplasm)
   Genes: URA7 or URA8

35. CTP synthase (glutamine) (CTPS2), EC 6.3.4.2
   ATP + L-Glutamine + H2O + UTP -> ADP + CTP + L-Glutamate + 2 H+ + Phosphate  (cytoplasm)
   Genes: URA7 or URA8

36. Dihydoorotic acid  ubiquinone 6   irreversible (DHORD4i), EC 1.3.3.1
   (S)-Dihydroorotate [cytoplasm] + Ubiquinone 6 [mitochondrion] -> Orotate [cytoplasm] + Ubiquinol 6 [mitochondrion]
   Genes: URA1

37. Cytidine deaminase (CYTD), EC 3.5.4.5
   Cytidine + H2O + H+ -> Ammonium + Uridine  (cytoplasm)
   Genes: CDD1

38. Uridine kinase  ATPUridine (URIK1), EC 2.7.1.213, 2.7.1.48
   ATP + Uridine -> ADP + H+ + UMP  (cytoplasm)
   Genes: URK1

39. Uridine kinase (GTP:Uridine) (URIK2), EC 2.7.1.48
   GTP + Uridine -> GDP + H+ + UMP  (cytoplasm)
   Genes: URK1

40. Dihydoorotic acid dehydrogenase  irreversible (DHORDi), EC 1.3.99.11
   (S)-Dihydroorotate + O2 -> Hydrogen peroxide + Orotate  (cytoplasm)
   Genes: URA1

41. DCMP deaminase (DCMPDA), EC 3.5.4.12
   DCMP + H2O + H+ <-> DUMP + Ammonium  (cytoplasm)
   Genes: DCD1

42. Thymidylate synthase (TMDS), EC 2.1.1.45
   DUMP + 5,10-Methylenetetrahydrofolate -> 7,8-Dihydrofolate + DTMP  (cytoplasm)
   Genes: CDC21

43. Deoxyuridine kinase (ATP:Deoxyuridine) (DURIK1), EC 2.7.1.145, 2.7.1.21
   ATP + Deoxyuridine -> ADP + DUMP + H+  (cytoplasm)

44. DUTP diphosphatase (DUTPDP), EC 3.6.1.-, 3.6.1.23, 3.6.1.9
   DUTP + H2O -> DUMP + H+ + Diphosphate  (cytoplasm)
   Genes: DUT1

45. Orotidine-5'-phosphate decarboxylase (OMPDC), EC 4.1.1.23
   H+ + Orotidine 5'-phosphate -> CO2 + UMP  (cytoplasm)
   Genes: URA3

46. 3  5  cyclic nucleotide phosphodiesterase (PDE2), EC 3.1.4.17
   3 5 Cyclic dAMP + H2O -> DAMP + H+  (cytoplasm)
   Genes: PDE2

47. 3  5  cyclic nucleotide phosphodiesterase (PDE3)
   3 5 Cyclic IMP + H2O -> H+ + IMP  (cytoplasm)
   Genes: PDE2

48. 3',5'-cyclic-nucleotide phosphodiesterase (PDE4), EC 3.1.4.17, 3.1.4.35
   3',5'-Cyclic GMP + H2O -> GMP + H+  (cytoplasm)
   Genes: PDE2

49. 3  5  cyclic nucleotide phosphodiesterase (PDE5)
   3 5 Cyclic CMP + H2O -> CMP + H+  (cytoplasm)
   Genes: PDE2

50. Thymidine kinase (ATP:thymidine) (TMDK1), EC 2.7.1.145, 2.7.1.21
   ATP + Thymidine -> ADP + DTMP + H+  (cytoplasm)

51. Thioredoxin reductase (NADPH) (TRDR), EC 1.6.4.5, 1.8.1.9
   H+ + NADPH + Oxidized thioredoxin -> NADP+ + Reduced thioredoxin  (cytoplasm)
   Genes: (TRR1 and TRR1) or TRX1 or (TRR1 and TRX2)

52. Thioredoxin reductase  NADPH (TRDRm), EC 1.6.4.5, 1.8.1.9
   H+ + NADPH + Oxidized thioredoxin -> NADP+ + Reduced thioredoxin  (mitochondrion)
   Genes: TRR2 and TRX3